AGORA2 Bacillus cereus BAG2O 2: Beta-alanine metabolism
Organism: Bacillus cereus BAG2O 2
10 reactions and 25 genes.

- 2,3-diaminopropionate + H2O ⇌ 2 Ammonium + Pyruvate in the cytosol. 2,3-diaminopropanoate ammonia-lyase, encoded by WP_016513791.1.
- beta-alanine + Pyruvate ⇌ L-alanine + 3-oxopropanoate in the cytosol. B-alanine-pyruvate aminotransferase (EC 2.6.1.18), encoded by WP_000648382.1 or WP_002040014.1.
- beta-Alanopine + H2O + NAD+ ⇌ beta-alanine + H+ + NADH + Pyruvate in the cytosol. N-(D-1-carboxyethyl)-beta-alanine:NAD+ oxidoreductase(beta-alanine-forming), encoded by WP_000637202.1 or ICQ_RS02645 or ICQ_RS10210.
- H2O + N-Acetyl-beta-alanine ⇌ Acetate + beta-alanine in the cytosol. N-Acetyl-beta-alanine amidohydrolase, encoded by ICQ_RS19150 or WP_000856950.1.
- 3-hydroxypropanoyl-CoA(4-) + H2O → 3-hydroxypropionate + CoA + H+ in the cytosol. 3-Hydroxyisobutyryl-Coenzyme A Hydrolase (EC 3.1.2.4), encoded by ICQ_RS10715 or WP_000138562.1.
- 4-Aminobutanal + H2O + NAD+ → 4-Aminobutanoate + 2 H+ + NADH in the cytosol. Aminobutyraldehyde Dehydrogenase (EC 1.2.1.-, 1.2.1.19, 1.2.1.3), encoded by (WP_000716472.1 or ICQ_RS04095 or ICQ_RS16415 or WP_000028365.1 or WP_000227310.1 or ICQ_RS05590) or (WP_000414844.1 or WP_000039424.1 or ICQ_RS17785 or ICQ_RS11110).
- 4-Aminobutanal + H2O + NADP+ ⇌ 4-Aminobutanoate + 2 H+ + NADPH in the cytosol. 4-Aminobutyraldehyde:nad[c]+ oxidoreductase (EC 1.2.1.3), encoded by WP_000227310.1 or WP_000028365.1 or ICQ_RS05590 or ICQ_RS04095 or WP_000716472.1 or ICQ_RS16415.
- L-aspartate + H+ → beta-alanine + CO2 in the cytosol. Aspartate 1-Decarboxylase (EC 4.1.1.11, 4.1.1.15), encoded by 1053177.3.1380.peg.
- beta-Alanyl-CoA ⇌ H+ + Ammonium + acryloyl-CoA(4-) in the cytosol. beta-Alanyl-CoA cmmonia-lyase, encoded by ICQ_RS16390 or WP_000813956.1 or ICQ_RS21915 or WP_000041284.1.
- beta-Aminopropion aldehyde + H2O + NAD+ → beta-alanine + 2 H+ + NADH in the cytosol. Beta-Aminopropion Aldehyde:NAD+ Oxidoreductase, encoded by ICQ_RS05590 or WP_000028365.1 or WP_000227310.1 or ICQ_RS16415 or ICQ_RS04095 or WP_000716472.1.